SRR9206512.asm1 (Gibbons-Lab/2021_microbiome_course_data): Mannan Metabolism
Organism: an organism or community that the file does not name
3 reactions and 1 gene.
The model file names no subsystems; reactions are grouped by the subsystem or pathway that their identifiers have in BiGG, VMH, KEGG or MetaCyc, so a group may be only a fragment of its pathway.

- H2O + Mannotetraose -> D-Mannose + Mannotriose (beta-1,4) in the cytosol. Mannase, encoded by k141_143_8. MetaNetX MNXR101388.
- H2O + Mannotriose (beta-1,4) -> D-Mannose + Mannobiose (beta-1,4) in the cytosol. Mannase, encoded by k141_143_8. MetaNetX MNXR101387.
- H2O + Mannobiose (beta-1,4) -> 2 D-Mannose in the cytosol. Mannase, encoded by k141_143_8. MetaNetX MNXR101386.